One subsystem of bin16.mdl (vicru93/Community-scale-metabolic-modelling-in-AD), a genome-scale metabolic model of an organism or community that the file does not name: 12 reactions and 22 genes.
The model file names no subsystems; reactions are grouped by the subsystem or pathway that their identifiers have in BiGG, VMH, KEGG or MetaCyc, so a group may be only a fragment of its pathway.

reaction | equation | compartment | EC | gene rule | PMID
acetyl-CoA:L-serine O-acetyltransferase | Acetyl-CoA + L-Serine → CoA + O-Acetyl-L-serine | cytosol | 2.3.1.30 | bin16_IDBA_re-assembly_contigs.fa_assembly.RAST.CDS.281_mRNA and bin16_IDBA_re-assembly_contigs.fa_assembly.RAST.CDS.281 | -
O3-acetyl-L-serine:hydrogen-sulfide 2-amino-2-carboxyethyltransferase | H2S + O-Acetyl-L-serine → Acetate + L-Cysteine | cytosol | 2.5.1.47, 2.5.1.65 | bin16_IDBA_re-assembly_contigs.fa_assembly.RAST.CDS.1203_mRNA and bin16_IDBA_re-assembly_contigs.fa_assembly.RAST.CDS.1203 | -
L-Cysteine:2-oxoglutarate aminotransferase | 2-Oxoglutarate + L-Cysteine ⇌ L-Glutamate + Mercaptopyruvate | cytosol | 2.6.1.1, 2.6.1.3 | bin16_IDBA_re-assembly_contigs.fa_assembly.RAST.CDS.1220 and bin16_IDBA_re-assembly_contigs.fa_assembly.RAST.CDS.1220_mRNA and bin16_IDBA_re-assembly_contigs.fa_assembly.RAST.CDS.537 and bin16_IDBA_re-assembly_contigs.fa_assembly.RAST.CDS.537_mRNA and bin16_IDBA_re-assembly_contigs.fa_assembly.RAST.CDS.316_mRNA and bin16_IDBA_re-assembly_contigs.fa_assembly.RAST.CDS.1350 and bin16_IDBA_re-assembly_contigs.fa_assembly.RAST.CDS.316 and bin16_IDBA_re-assembly_contigs.fa_assembly.RAST.CDS.1350_mRNA | -
L-Cysteate:2-oxoglutarate aminotransferase | 2-Oxoglutarate + L-Cysteate ⇌ L-Glutamate + 3-Sulfopyruvate | cytosol | 2.6.1.1 | bin16_IDBA_re-assembly_contigs.fa_assembly.RAST.CDS.1220 and bin16_IDBA_re-assembly_contigs.fa_assembly.RAST.CDS.1220_mRNA and bin16_IDBA_re-assembly_contigs.fa_assembly.RAST.CDS.537 and bin16_IDBA_re-assembly_contigs.fa_assembly.RAST.CDS.537_mRNA and bin16_IDBA_re-assembly_contigs.fa_assembly.RAST.CDS.316_mRNA and bin16_IDBA_re-assembly_contigs.fa_assembly.RAST.CDS.1350 and bin16_IDBA_re-assembly_contigs.fa_assembly.RAST.CDS.316 and bin16_IDBA_re-assembly_contigs.fa_assembly.RAST.CDS.1350_mRNA | -
O-Succinyl-L-homoserine succinate-lyase (adding cysteine) | L-Cysteine + O-Succinyl-L-homoserine → Succinate + H+ + (2R)-2-azaniumyl-4-{[(2R)-2-azaniumyl-2-carboxylatoethyl]sulfanyl}butanoate | cytosol | 4.2.99.9, 2.5.1.48 | bin16_IDBA_re-assembly_contigs.fa_assembly.RAST.CDS.1294 and bin16_IDBA_re-assembly_contigs.fa_assembly.RAST.CDS.353 | -
O-acetyl-L-homoserine:hydrogen sulfide S-(3-amino-3-carboxypropyl)transferase | H2S + O-Acetyl-L-homoserine → Acetate + Homocysteine | cytosol | 4.2.99.10, 2.5.1.49 | bin16_IDBA_re-assembly_contigs.fa_assembly.RAST.CDS.1294 and bin16_IDBA_re-assembly_contigs.fa_assembly.RAST.CDS.353 | -
5-Methyltetrahydrofolate:L-homocysteine S-methyltransferase | Homocysteine + 5-Methyltetrahydrofolate ⇌ L-Methionine + Tetrahydrofolate | cytosol | 2.1.1.13 | bin16_IDBA_re-assembly_contigs.fa_assembly.RAST.CDS.459_mRNA and bin16_IDBA_re-assembly_contigs.fa_assembly.RAST.CDS.459 | -
L-methionine:oxidized-thioredoxin S-oxidoreductase | H2O + L-Methionine + trdox ⇌ L-Methionine S-oxide + trdrd | cytosol | 1.8.4.13, 1.8.4.14 | bin16_IDBA_re-assembly_contigs.fa_assembly.RAST.CDS.1187_mRNA and bin16_IDBA_re-assembly_contigs.fa_assembly.RAST.CDS.1187 | -
O-acetyl-L-homoserine acetate-lyase (L-homocysteine forming) | H2S2O3 + O-Acetyl-L-homoserine + trdrd → Acetate + H+ + Sulfite + Homocysteine + trdox | cytosol | - | bin16_IDBA_re-assembly_contigs.fa_assembly.RAST.CDS.1294 and bin16_IDBA_re-assembly_contigs.fa_assembly.RAST.CDS.353 | -
S-Adenosyl-L-homocysteine hydrolase | H2O + S-Adenosyl-homocysteine → Homocysteine + Adenosine | cytosol | 3.3.1.1 | bin16_IDBA_re-assembly_contigs.fa_assembly.RAST.CDS.1153_mRNA and bin16_IDBA_re-assembly_contigs.fa_assembly.RAST.CDS.1153 | -
Succinyl-CoA:L-homoserine O-succinyltransferase | Succinyl-CoA + L-Homoserine → CoA + O-Succinyl-L-homoserine | cytosol | 2.3.1.46 | bin16_IDBA_re-assembly_contigs.fa_assembly.RAST.CDS.834 and bin16_IDBA_re-assembly_contigs.fa_assembly.RAST.CDS.834_mRNA | -
O4-succinyl-L-homoserine:hydrogen sulfide S-(3-amino-3-carboxypropyl)transferase | H2S + O-Succinyl-L-homoserine → Succinate + Homocysteine | cytosol | 2.5.1.-, 2.5.1.48 | bin16_IDBA_re-assembly_contigs.fa_assembly.RAST.CDS.1294 and bin16_IDBA_re-assembly_contigs.fa_assembly.RAST.CDS.353 | -

Genes: bin16_IDBA_re-assembly_contigs.fa_assembly.RAST.CDS.281_mRNA, bin16_IDBA_re-assembly_contigs.fa_assembly.RAST.CDS.281, bin16_IDBA_re-assembly_contigs.fa_assembly.RAST.CDS.1203_mRNA, bin16_IDBA_re-assembly_contigs.fa_assembly.RAST.CDS.1203, bin16_IDBA_re-assembly_contigs.fa_assembly.RAST.CDS.1294, bin16_IDBA_re-assembly_contigs.fa_assembly.RAST.CDS.353, bin16_IDBA_re-assembly_contigs.fa_assembly.RAST.CDS.1220, bin16_IDBA_re-assembly_contigs.fa_assembly.RAST.CDS.1220_mRNA, bin16_IDBA_re-assembly_contigs.fa_assembly.RAST.CDS.537, bin16_IDBA_re-assembly_contigs.fa_assembly.RAST.CDS.537_mRNA, bin16_IDBA_re-assembly_contigs.fa_assembly.RAST.CDS.316_mRNA, bin16_IDBA_re-assembly_contigs.fa_assembly.RAST.CDS.1350, bin16_IDBA_re-assembly_contigs.fa_assembly.RAST.CDS.316, bin16_IDBA_re-assembly_contigs.fa_assembly.RAST.CDS.1350_mRNA, bin16_IDBA_re-assembly_contigs.fa_assembly.RAST.CDS.1187_mRNA, bin16_IDBA_re-assembly_contigs.fa_assembly.RAST.CDS.1187, bin16_IDBA_re-assembly_contigs.fa_assembly.RAST.CDS.459_mRNA, bin16_IDBA_re-assembly_contigs.fa_assembly.RAST.CDS.459, bin16_IDBA_re-assembly_contigs.fa_assembly.RAST.CDS.1153_mRNA, bin16_IDBA_re-assembly_contigs.fa_assembly.RAST.CDS.1153, bin16_IDBA_re-assembly_contigs.fa_assembly.RAST.CDS.834, bin16_IDBA_re-assembly_contigs.fa_assembly.RAST.CDS.834_mRNA

Subsystem: Cysteine and methionine metabolism